One subsystem of modelKMX_PH20 (edkerk/pcSecYeastSpecies), a genome-scale metabolic model of an organism or community that the file does not name: 21473 reactions and 269 genes (part 100 of 102).
The model file names no subsystems; reactions are grouped by the subsystem or pathway that their identifiers have in BiGG, VMH, KEGG or MetaCyc, so a group may be only a fragment of its pathway.

- KLMA_20151_folding [cell envelope] -> r 1490 24 rvs complex [cytoplasm]. r_1490_24_rvs_complex_formation, no gene assigned.
- KLMA_40084_folding [cell envelope] -> r 1490 25 fwd complex [cytoplasm]. r_1490_25_fwd_complex_formation, no gene assigned.
- KLMA_40084_folding [cell envelope] -> r 1490 25 rvs complex [cytoplasm]. r_1490_25_rvs_complex_formation, no gene assigned.
- KLMA_50139_folding [cell envelope] -> r 1490 26 fwd complex [cytoplasm]. r_1490_26_fwd_complex_formation, no gene assigned.
- KLMA_50139_folding [cell envelope] -> r 1490 26 rvs complex [cytoplasm]. r_1490_26_rvs_complex_formation, no gene assigned.
- KLMA_80068_folding [cell envelope] -> r 1490 27 fwd complex [cytoplasm]. r_1490_27_fwd_complex_formation, no gene assigned.
- KLMA_80068_folding [cell envelope] -> r 1490 27 rvs complex [cytoplasm]. r_1490_27_rvs_complex_formation, no gene assigned.
- KLMA_80174_folding [cell envelope] -> r 1490 2 fwd complex [cytoplasm]. r_1490_2_fwd_complex_formation, no gene assigned.
- KLMA_80174_folding [cell envelope] -> r 1490 2 rvs complex [cytoplasm]. r_1490_2_rvs_complex_formation, no gene assigned.
- KLMA_10789_folding [cell envelope] -> r 1490 7 fwd complex [cytoplasm]. r_1490_7_fwd_complex_formation, no gene assigned.
- KLMA_10789_folding [cell envelope] -> r 1490 7 rvs complex [cytoplasm]. r_1490_7_rvs_complex_formation, no gene assigned.
- KLMA_60531_folding [cell envelope] -> r 1490 8 fwd complex [cytoplasm]. r_1490_8_fwd_complex_formation, no gene assigned.
- KLMA_60531_folding [cell envelope] -> r 1490 8 rvs complex [cytoplasm]. r_1490_8_rvs_complex_formation, no gene assigned.
- KLMA_70354_folding [cell envelope] -> r 1491 1 fwd complex [cytoplasm]. r_1491_1_fwd_complex_formation, no gene assigned.
- KLMA_70354_folding [cell envelope] -> r 1491 1 rvs complex [cytoplasm]. r_1491_1_rvs_complex_formation, no gene assigned.
- KLMA_60531_folding [cell envelope] -> r 1491 2 fwd complex [cytoplasm]. r_1491_2_fwd_complex_formation, no gene assigned.
- KLMA_60531_folding [cell envelope] -> r 1491 2 rvs complex [cytoplasm]. r_1491_2_rvs_complex_formation, no gene assigned.
- KLMA_30093_folding [cell envelope] -> r 1491 3 fwd complex [cytoplasm]. r_1491_3_fwd_complex_formation, no gene assigned.
- KLMA_30093_folding [cell envelope] -> r 1491 3 rvs complex [cytoplasm]. r_1491_3_rvs_complex_formation, no gene assigned.
- KLMA_20795_folding [cell envelope] -> r 1491 4 fwd complex [cytoplasm]. r_1491_4_fwd_complex_formation, no gene assigned.
- KLMA_20795_folding [cell envelope] -> r 1491 4 rvs complex [cytoplasm]. r_1491_4_rvs_complex_formation, no gene assigned.
- KLMA_50433_folding [cell envelope] -> r 1491 5 fwd complex [cytoplasm]. r_1491_5_fwd_complex_formation, no gene assigned.
- KLMA_50433_folding [cell envelope] -> r 1491 5 rvs complex [cytoplasm]. r_1491_5_rvs_complex_formation, no gene assigned.
- KLMA_80068_folding [cell envelope] -> r 1491 6 fwd complex [cytoplasm]. r_1491_6_fwd_complex_formation, no gene assigned.
- KLMA_80068_folding [cell envelope] -> r 1491 6 rvs complex [cytoplasm]. r_1491_6_rvs_complex_formation, no gene assigned.
- KLMA_40096_folding [cell envelope] -> r 1492 10 fwd complex [cytoplasm]. r_1492_10_fwd_complex_formation, no gene assigned.
- KLMA_40096_folding [cell envelope] -> r 1492 10 rvs complex [cytoplasm]. r_1492_10_rvs_complex_formation, no gene assigned.
- KLMA_20544_folding [cell envelope] -> r 1492 11 fwd complex [cytoplasm]. r_1492_11_fwd_complex_formation, no gene assigned.
- KLMA_20544_folding [cell envelope] -> r 1492 11 rvs complex [cytoplasm]. r_1492_11_rvs_complex_formation, no gene assigned.
- KLMA_20151_folding [cell envelope] -> r 1492 12 fwd complex [cytoplasm]. r_1492_12_fwd_complex_formation, no gene assigned.
- KLMA_20151_folding [cell envelope] -> r 1492 12 rvs complex [cytoplasm]. r_1492_12_rvs_complex_formation, no gene assigned.
- KLMA_40084_folding [cell envelope] -> r 1492 13 fwd complex [cytoplasm]. r_1492_13_fwd_complex_formation, no gene assigned.
- KLMA_40084_folding [cell envelope] -> r 1492 13 rvs complex [cytoplasm]. r_1492_13_rvs_complex_formation, no gene assigned.
- KLMA_50139_folding [cell envelope] -> r 1492 14 fwd complex [cytoplasm]. r_1492_14_fwd_complex_formation, no gene assigned.
- KLMA_50139_folding [cell envelope] -> r 1492 14 rvs complex [cytoplasm]. r_1492_14_rvs_complex_formation, no gene assigned.
- KLMA_80071_folding [cell envelope] -> r 1492 6 fwd complex [cytoplasm]. r_1492_6_fwd_complex_formation, no gene assigned.
- KLMA_80071_folding [cell envelope] -> r 1492 6 rvs complex [cytoplasm]. r_1492_6_rvs_complex_formation, no gene assigned.
- KLMA_50233_folding [cell envelope] -> r 1492 8 fwd complex [cytoplasm]. r_1492_8_fwd_complex_formation, no gene assigned.
- KLMA_50233_folding [cell envelope] -> r 1492 8 rvs complex [cytoplasm]. r_1492_8_rvs_complex_formation, no gene assigned.
- KLMA_30001_folding [cell envelope] -> r 1493 10 fwd complex [cytoplasm]. r_1493_10_fwd_complex_formation, no gene assigned.
- KLMA_30001_folding [cell envelope] -> r 1493 10 rvs complex [cytoplasm]. r_1493_10_rvs_complex_formation, no gene assigned.
- KLMA_50001_folding [cell envelope] -> r 1493 11 fwd complex [cytoplasm]. r_1493_11_fwd_complex_formation, no gene assigned.
- KLMA_50001_folding [cell envelope] -> r 1493 11 rvs complex [cytoplasm]. r_1493_11_rvs_complex_formation, no gene assigned.
- KLMA_60558_folding [cell envelope] -> r 1493 13 fwd complex [cytoplasm]. r_1493_13_fwd_complex_formation, no gene assigned.
- KLMA_60558_folding [cell envelope] -> r 1493 13 rvs complex [cytoplasm]. r_1493_13_rvs_complex_formation, no gene assigned.
- KLMA_70001_folding [cell envelope] -> r 1493 14 fwd complex [cytoplasm]. r_1493_14_fwd_complex_formation, no gene assigned.
- KLMA_70001_folding [cell envelope] -> r 1493 14 rvs complex [cytoplasm]. r_1493_14_rvs_complex_formation, no gene assigned.
- KLMA_50233_folding [cell envelope] -> r 1493 15 fwd complex [cytoplasm]. r_1493_15_fwd_complex_formation, no gene assigned.
- KLMA_50233_folding [cell envelope] -> r 1493 15 rvs complex [cytoplasm]. r_1493_15_rvs_complex_formation, no gene assigned.
- KLMA_40096_folding [cell envelope] -> r 1493 17 fwd complex [cytoplasm]. r_1493_17_fwd_complex_formation, no gene assigned.
- KLMA_40096_folding [cell envelope] -> r 1493 17 rvs complex [cytoplasm]. r_1493_17_rvs_complex_formation, no gene assigned.
- KLMA_20544_folding [cell envelope] -> r 1493 18 fwd complex [cytoplasm]. r_1493_18_fwd_complex_formation, no gene assigned.
- KLMA_20544_folding [cell envelope] -> r 1493 18 rvs complex [cytoplasm]. r_1493_18_rvs_complex_formation, no gene assigned.
- KLMA_20151_folding [cell envelope] -> r 1493 19 fwd complex [cytoplasm]. r_1493_19_fwd_complex_formation, no gene assigned.
- KLMA_20151_folding [cell envelope] -> r 1493 19 rvs complex [cytoplasm]. r_1493_19_rvs_complex_formation, no gene assigned.
- KLMA_80174_folding [cell envelope] -> r 1493 1 fwd complex [cytoplasm]. r_1493_1_fwd_complex_formation, no gene assigned.
- KLMA_80174_folding [cell envelope] -> r 1493 1 rvs complex [cytoplasm]. r_1493_1_rvs_complex_formation, no gene assigned.
- KLMA_40084_folding [cell envelope] -> r 1493 20 fwd complex [cytoplasm]. r_1493_20_fwd_complex_formation, no gene assigned.
- KLMA_40084_folding [cell envelope] -> r 1493 20 rvs complex [cytoplasm]. r_1493_20_rvs_complex_formation, no gene assigned.
- KLMA_50139_folding [cell envelope] -> r 1493 21 fwd complex [cytoplasm]. r_1493_21_fwd_complex_formation, no gene assigned.
- KLMA_50139_folding [cell envelope] -> r 1493 21 rvs complex [cytoplasm]. r_1493_21_rvs_complex_formation, no gene assigned.
- KLMA_10789_folding [cell envelope] -> r 1493 6 fwd complex [cytoplasm]. r_1493_6_fwd_complex_formation, no gene assigned.
- KLMA_10789_folding [cell envelope] -> r 1493 6 rvs complex [cytoplasm]. r_1493_6_rvs_complex_formation, no gene assigned.
- KLMA_80071_folding [cell envelope] -> r 1493 8 fwd complex [cytoplasm]. r_1493_8_fwd_complex_formation, no gene assigned.
- KLMA_80071_folding [cell envelope] -> r 1493 8 rvs complex [cytoplasm]. r_1493_8_rvs_complex_formation, no gene assigned.
- KLMA_10009_folding [cell envelope] -> r 1493 9 fwd complex [cytoplasm]. r_1493_9_fwd_complex_formation, no gene assigned.
- KLMA_10009_folding [cell envelope] -> r 1493 9 rvs complex [cytoplasm]. r_1493_9_rvs_complex_formation, no gene assigned.
- KLMA_30001_folding [cell envelope] -> r 1494 10 fwd complex [cytoplasm]. r_1494_10_fwd_complex_formation, no gene assigned.
- KLMA_30001_folding [cell envelope] -> r 1494 10 rvs complex [cytoplasm]. r_1494_10_rvs_complex_formation, no gene assigned.
- KLMA_50001_folding [cell envelope] -> r 1494 11 fwd complex [cytoplasm]. r_1494_11_fwd_complex_formation, no gene assigned.
- KLMA_50001_folding [cell envelope] -> r 1494 11 rvs complex [cytoplasm]. r_1494_11_rvs_complex_formation, no gene assigned.
- KLMA_60558_folding [cell envelope] -> r 1494 13 fwd complex [cytoplasm]. r_1494_13_fwd_complex_formation, no gene assigned.
- KLMA_60558_folding [cell envelope] -> r 1494 13 rvs complex [cytoplasm]. r_1494_13_rvs_complex_formation, no gene assigned.
- KLMA_70001_folding [cell envelope] -> r 1494 14 fwd complex [cytoplasm]. r_1494_14_fwd_complex_formation, no gene assigned.
- KLMA_70001_folding [cell envelope] -> r 1494 14 rvs complex [cytoplasm]. r_1494_14_rvs_complex_formation, no gene assigned.
- KLMA_50233_folding [cell envelope] -> r 1494 15 fwd complex [cytoplasm]. r_1494_15_fwd_complex_formation, no gene assigned.
- KLMA_50233_folding [cell envelope] -> r 1494 15 rvs complex [cytoplasm]. r_1494_15_rvs_complex_formation, no gene assigned.
- KLMA_40096_folding [cell envelope] -> r 1494 17 fwd complex [cytoplasm]. r_1494_17_fwd_complex_formation, no gene assigned.
- KLMA_40096_folding [cell envelope] -> r 1494 17 rvs complex [cytoplasm]. r_1494_17_rvs_complex_formation, no gene assigned.
- KLMA_20544_folding [cell envelope] -> r 1494 18 fwd complex [cytoplasm]. r_1494_18_fwd_complex_formation, no gene assigned.
- KLMA_20544_folding [cell envelope] -> r 1494 18 rvs complex [cytoplasm]. r_1494_18_rvs_complex_formation, no gene assigned.
- KLMA_20151_folding [cell envelope] -> r 1494 19 fwd complex [cytoplasm]. r_1494_19_fwd_complex_formation, no gene assigned.
- KLMA_20151_folding [cell envelope] -> r 1494 19 rvs complex [cytoplasm]. r_1494_19_rvs_complex_formation, no gene assigned.
- KLMA_80174_folding [cell envelope] -> r 1494 1 fwd complex [cytoplasm]. r_1494_1_fwd_complex_formation, no gene assigned.
- KLMA_80174_folding [cell envelope] -> r 1494 1 rvs complex [cytoplasm]. r_1494_1_rvs_complex_formation, no gene assigned.
- KLMA_40084_folding [cell envelope] -> r 1494 20 fwd complex [cytoplasm]. r_1494_20_fwd_complex_formation, no gene assigned.
- KLMA_40084_folding [cell envelope] -> r 1494 20 rvs complex [cytoplasm]. r_1494_20_rvs_complex_formation, no gene assigned.
- KLMA_50139_folding [cell envelope] -> r 1494 21 fwd complex [cytoplasm]. r_1494_21_fwd_complex_formation, no gene assigned.
- KLMA_50139_folding [cell envelope] -> r 1494 21 rvs complex [cytoplasm]. r_1494_21_rvs_complex_formation, no gene assigned.
- KLMA_10789_folding [cell envelope] -> r 1494 6 fwd complex [cytoplasm]. r_1494_6_fwd_complex_formation, no gene assigned.
- KLMA_10789_folding [cell envelope] -> r 1494 6 rvs complex [cytoplasm]. r_1494_6_rvs_complex_formation, no gene assigned.
- KLMA_80071_folding [cell envelope] -> r 1494 8 fwd complex [cytoplasm]. r_1494_8_fwd_complex_formation, no gene assigned.
- KLMA_80071_folding [cell envelope] -> r 1494 8 rvs complex [cytoplasm]. r_1494_8_rvs_complex_formation, no gene assigned.
- KLMA_10009_folding [cell envelope] -> r 1494 9 fwd complex [cytoplasm]. r_1494_9_fwd_complex_formation, no gene assigned.
- KLMA_10009_folding [cell envelope] -> r 1494 9 rvs complex [cytoplasm]. r_1494_9_rvs_complex_formation, no gene assigned.
- KLMA_80068_folding [cell envelope] -> r 1495 10 fwd complex [cytoplasm]. r_1495_10_fwd_complex_formation, no gene assigned.
- KLMA_80068_folding [cell envelope] -> r 1495 10 rvs complex [cytoplasm]. r_1495_10_rvs_complex_formation, no gene assigned.
- KLMA_70354_folding [cell envelope] -> r 1495 1 fwd complex [cytoplasm]. r_1495_1_fwd_complex_formation, no gene assigned.
- KLMA_70354_folding [cell envelope] -> r 1495 1 rvs complex [cytoplasm]. r_1495_1_rvs_complex_formation, no gene assigned.
- KLMA_60531_folding [cell envelope] -> r 1495 2 fwd complex [cytoplasm]. r_1495_2_fwd_complex_formation, no gene assigned.
- KLMA_60531_folding [cell envelope] -> r 1495 2 rvs complex [cytoplasm]. r_1495_2_rvs_complex_formation, no gene assigned.
- KLMA_60041_folding [cell envelope] -> r 1495 4 fwd complex [cytoplasm]. r_1495_4_fwd_complex_formation, no gene assigned.
- KLMA_60041_folding [cell envelope] -> r 1495 4 rvs complex [cytoplasm]. r_1495_4_rvs_complex_formation, no gene assigned.
- KLMA_30093_folding [cell envelope] -> r 1495 5 fwd complex [cytoplasm]. r_1495_5_fwd_complex_formation, no gene assigned.
- KLMA_30093_folding [cell envelope] -> r 1495 5 rvs complex [cytoplasm]. r_1495_5_rvs_complex_formation, no gene assigned.
- KLMA_20795_folding [cell envelope] -> r 1495 6 fwd complex [cytoplasm]. r_1495_6_fwd_complex_formation, no gene assigned.
- KLMA_20795_folding [cell envelope] -> r 1495 6 rvs complex [cytoplasm]. r_1495_6_rvs_complex_formation, no gene assigned.
- KLMA_20485_folding [cell envelope] -> r 1495 7 fwd complex [cytoplasm]. r_1495_7_fwd_complex_formation, no gene assigned.
- KLMA_20485_folding [cell envelope] -> r 1495 7 rvs complex [cytoplasm]. r_1495_7_rvs_complex_formation, no gene assigned.
- KLMA_50433_folding [cell envelope] -> r 1495 9 fwd complex [cytoplasm]. r_1495_9_fwd_complex_formation, no gene assigned.
- KLMA_50433_folding [cell envelope] -> r 1495 9 rvs complex [cytoplasm]. r_1495_9_rvs_complex_formation, no gene assigned.
- KLMA_80068_folding [cell envelope] -> r 1496 10 fwd complex [cytoplasm]. r_1496_10_fwd_complex_formation, no gene assigned.
- KLMA_80068_folding [cell envelope] -> r 1496 10 rvs complex [cytoplasm]. r_1496_10_rvs_complex_formation, no gene assigned.
- KLMA_70354_folding [cell envelope] -> r 1496 1 fwd complex [cytoplasm]. r_1496_1_fwd_complex_formation, no gene assigned.
- KLMA_70354_folding [cell envelope] -> r 1496 1 rvs complex [cytoplasm]. r_1496_1_rvs_complex_formation, no gene assigned.
- KLMA_60531_folding [cell envelope] -> r 1496 2 fwd complex [cytoplasm]. r_1496_2_fwd_complex_formation, no gene assigned.
- KLMA_60531_folding [cell envelope] -> r 1496 2 rvs complex [cytoplasm]. r_1496_2_rvs_complex_formation, no gene assigned.
- KLMA_60041_folding [cell envelope] -> r 1496 4 fwd complex [cytoplasm]. r_1496_4_fwd_complex_formation, no gene assigned.
- KLMA_60041_folding [cell envelope] -> r 1496 4 rvs complex [cytoplasm]. r_1496_4_rvs_complex_formation, no gene assigned.
- KLMA_30093_folding [cell envelope] -> r 1496 5 fwd complex [cytoplasm]. r_1496_5_fwd_complex_formation, no gene assigned.
- KLMA_30093_folding [cell envelope] -> r 1496 5 rvs complex [cytoplasm]. r_1496_5_rvs_complex_formation, no gene assigned.
- KLMA_20795_folding [cell envelope] -> r 1496 6 fwd complex [cytoplasm]. r_1496_6_fwd_complex_formation, no gene assigned.
- KLMA_20795_folding [cell envelope] -> r 1496 6 rvs complex [cytoplasm]. r_1496_6_rvs_complex_formation, no gene assigned.
- KLMA_20485_folding [cell envelope] -> r 1496 7 fwd complex [cytoplasm]. r_1496_7_fwd_complex_formation, no gene assigned.
- KLMA_20485_folding [cell envelope] -> r 1496 7 rvs complex [cytoplasm]. r_1496_7_rvs_complex_formation, no gene assigned.
- KLMA_20592_folding [cell envelope] -> r 1496 8 fwd complex [cytoplasm]. r_1496_8_fwd_complex_formation, no gene assigned.
- KLMA_20592_folding [cell envelope] -> r 1496 8 rvs complex [cytoplasm]. r_1496_8_rvs_complex_formation, no gene assigned.
- KLMA_50433_folding [cell envelope] -> r 1496 9 fwd complex [cytoplasm]. r_1496_9_fwd_complex_formation, no gene assigned.
- KLMA_50433_folding [cell envelope] -> r 1496 9 rvs complex [cytoplasm]. r_1496_9_rvs_complex_formation, no gene assigned.
- KLMA_10789_folding [cell envelope] -> r 1497 1 fwd complex [cytoplasm]. r_1497_1_fwd_complex_formation, no gene assigned.
- KLMA_10789_folding [cell envelope] -> r 1497 1 rvs complex [cytoplasm]. r_1497_1_rvs_complex_formation, no gene assigned.
- KLMA_50233_folding [cell envelope] -> r 1497 2 fwd complex [cytoplasm]. r_1497_2_fwd_complex_formation, no gene assigned.
- KLMA_50233_folding [cell envelope] -> r 1497 2 rvs complex [cytoplasm]. r_1497_2_rvs_complex_formation, no gene assigned.
- KLMA_40096_folding [cell envelope] -> r 1497 3 fwd complex [cytoplasm]. r_1497_3_fwd_complex_formation, no gene assigned.
- KLMA_40096_folding [cell envelope] -> r 1497 3 rvs complex [cytoplasm]. r_1497_3_rvs_complex_formation, no gene assigned.
- KLMA_20544_folding [cell envelope] -> r 1497 4 fwd complex [cytoplasm]. r_1497_4_fwd_complex_formation, no gene assigned.
- KLMA_20544_folding [cell envelope] -> r 1497 4 rvs complex [cytoplasm]. r_1497_4_rvs_complex_formation, no gene assigned.
- KLMA_10789_folding [cell envelope] -> r 1499 1 fwd complex [cytoplasm]. r_1499_1_fwd_complex_formation, no gene assigned.
- KLMA_10789_folding [cell envelope] -> r 1499 1 rvs complex [cytoplasm]. r_1499_1_rvs_complex_formation, no gene assigned.
- KLMA_50233_folding [cell envelope] -> r 1499 2 fwd complex [cytoplasm]. r_1499_2_fwd_complex_formation, no gene assigned.
- KLMA_50233_folding [cell envelope] -> r 1499 2 rvs complex [cytoplasm]. r_1499_2_rvs_complex_formation, no gene assigned.
- KLMA_40096_folding [cell envelope] -> r 1499 3 fwd complex [cytoplasm]. r_1499_3_fwd_complex_formation, no gene assigned.
- KLMA_40096_folding [cell envelope] -> r 1499 3 rvs complex [cytoplasm]. r_1499_3_rvs_complex_formation, no gene assigned.
- KLMA_20544_folding [cell envelope] -> r 1499 4 fwd complex [cytoplasm]. r_1499_4_fwd_complex_formation, no gene assigned.
- KLMA_20544_folding [cell envelope] -> r 1499 4 rvs complex [cytoplasm]. r_1499_4_rvs_complex_formation, no gene assigned.
- KLMA_20795_folding [cell envelope] -> r 1500 1 fwd complex [cytoplasm]. r_1500_1_fwd_complex_formation, no gene assigned.
- KLMA_20795_folding [cell envelope] -> r 1500 1 rvs complex [cytoplasm]. r_1500_1_rvs_complex_formation, no gene assigned.
- KLMA_20485_folding [cell envelope] -> r 1500 2 fwd complex [cytoplasm]. r_1500_2_fwd_complex_formation, no gene assigned.
- KLMA_20485_folding [cell envelope] -> r 1500 2 rvs complex [cytoplasm]. r_1500_2_rvs_complex_formation, no gene assigned.
- KLMA_30073_folding [cell envelope] -> r 1501 2 fwd complex [cytoplasm]. r_1501_2_fwd_complex_formation, no gene assigned.
- KLMA_30073_folding [cell envelope] -> r 1501 2 rvs complex [cytoplasm]. r_1501_2_rvs_complex_formation, no gene assigned.
- KLMA_60531_folding [cell envelope] -> r 1504 1 fwd complex [cytoplasm]. r_1504_1_fwd_complex_formation, no gene assigned.
- KLMA_60531_folding [cell envelope] -> r 1504 1 rvs complex [cytoplasm]. r_1504_1_rvs_complex_formation, no gene assigned.
- KLMA_30093_folding [cell envelope] -> r 1504 2 fwd complex [cytoplasm]. r_1504_2_fwd_complex_formation, no gene assigned.
- KLMA_30093_folding [cell envelope] -> r 1504 2 rvs complex [cytoplasm]. r_1504_2_rvs_complex_formation, no gene assigned.
- KLMA_20795_folding [cell envelope] -> r 1504 3 fwd complex [cytoplasm]. r_1504_3_fwd_complex_formation, no gene assigned.
- KLMA_20795_folding [cell envelope] -> r 1504 3 rvs complex [cytoplasm]. r_1504_3_rvs_complex_formation, no gene assigned.
- KLMA_20485_folding [cell envelope] -> r 1504 4 fwd complex [cytoplasm]. r_1504_4_fwd_complex_formation, no gene assigned.
- KLMA_20485_folding [cell envelope] -> r 1504 4 rvs complex [cytoplasm]. r_1504_4_rvs_complex_formation, no gene assigned.
- KLMA_50433_folding [cell envelope] -> r 1504 5 fwd complex [cytoplasm]. r_1504_5_fwd_complex_formation, no gene assigned.
- KLMA_50433_folding [cell envelope] -> r 1504 5 rvs complex [cytoplasm]. r_1504_5_rvs_complex_formation, no gene assigned.
- KLMA_60531_folding [cell envelope] -> r 1505 1 fwd complex [cytoplasm]. r_1505_1_fwd_complex_formation, no gene assigned.
- KLMA_60531_folding [cell envelope] -> r 1505 1 rvs complex [cytoplasm]. r_1505_1_rvs_complex_formation, no gene assigned.
- KLMA_30093_folding [cell envelope] -> r 1505 2 fwd complex [cytoplasm]. r_1505_2_fwd_complex_formation, no gene assigned.
- KLMA_30093_folding [cell envelope] -> r 1505 2 rvs complex [cytoplasm]. r_1505_2_rvs_complex_formation, no gene assigned.
- KLMA_20795_folding [cell envelope] -> r 1505 3 fwd complex [cytoplasm]. r_1505_3_fwd_complex_formation, no gene assigned.
- KLMA_20795_folding [cell envelope] -> r 1505 3 rvs complex [cytoplasm]. r_1505_3_rvs_complex_formation, no gene assigned.
- KLMA_20485_folding [cell envelope] -> r 1505 4 fwd complex [cytoplasm]. r_1505_4_fwd_complex_formation, no gene assigned.
- KLMA_20485_folding [cell envelope] -> r 1505 4 rvs complex [cytoplasm]. r_1505_4_rvs_complex_formation, no gene assigned.
- KLMA_50433_folding [cell envelope] -> r 1505 5 fwd complex [cytoplasm]. r_1505_5_fwd_complex_formation, no gene assigned.
- KLMA_50433_folding [cell envelope] -> r 1505 5 rvs complex [cytoplasm]. r_1505_5_rvs_complex_formation, no gene assigned.
- KLMA_10789_folding [cell envelope] -> r 1506 1 fwd complex [cytoplasm]. r_1506_1_fwd_complex_formation, no gene assigned.
- KLMA_10789_folding [cell envelope] -> r 1506 1 rvs complex [cytoplasm]. r_1506_1_rvs_complex_formation, no gene assigned.
- KLMA_50233_folding [cell envelope] -> r 1506 2 fwd complex [cytoplasm]. r_1506_2_fwd_complex_formation, no gene assigned.
- KLMA_50233_folding [cell envelope] -> r 1506 2 rvs complex [cytoplasm]. r_1506_2_rvs_complex_formation, no gene assigned.
- KLMA_40096_folding [cell envelope] -> r 1506 3 fwd complex [cytoplasm]. r_1506_3_fwd_complex_formation, no gene assigned.
- KLMA_40096_folding [cell envelope] -> r 1506 3 rvs complex [cytoplasm]. r_1506_3_rvs_complex_formation, no gene assigned.
- KLMA_20544_folding [cell envelope] -> r 1506 4 fwd complex [cytoplasm]. r_1506_4_fwd_complex_formation, no gene assigned.
- KLMA_20544_folding [cell envelope] -> r 1506 4 rvs complex [cytoplasm]. r_1506_4_rvs_complex_formation, no gene assigned.
- KLMA_60531_folding [cell envelope] -> r 1507 1 fwd complex [cytoplasm]. r_1507_1_fwd_complex_formation, no gene assigned.
- KLMA_60531_folding [cell envelope] -> r 1507 1 rvs complex [cytoplasm]. r_1507_1_rvs_complex_formation, no gene assigned.
- KLMA_30093_folding [cell envelope] -> r 1507 2 fwd complex [cytoplasm]. r_1507_2_fwd_complex_formation, no gene assigned.
- KLMA_30093_folding [cell envelope] -> r 1507 2 rvs complex [cytoplasm]. r_1507_2_rvs_complex_formation, no gene assigned.
- KLMA_20592_folding [cell envelope] -> r 1507 3 fwd complex [cytoplasm]. r_1507_3_fwd_complex_formation, no gene assigned.
- KLMA_20592_folding [cell envelope] -> r 1507 3 rvs complex [cytoplasm]. r_1507_3_rvs_complex_formation, no gene assigned.
- KLMA_80068_folding [cell envelope] -> r 1507 5 fwd complex [cytoplasm]. r_1507_5_fwd_complex_formation, no gene assigned.
- KLMA_80068_folding [cell envelope] -> r 1507 5 rvs complex [cytoplasm]. r_1507_5_rvs_complex_formation, no gene assigned.
- KLMA_60531_folding [cell envelope] -> r 1508 1 fwd complex [cytoplasm]. r_1508_1_fwd_complex_formation, no gene assigned.
- KLMA_60531_folding [cell envelope] -> r 1508 1 rvs complex [cytoplasm]. r_1508_1_rvs_complex_formation, no gene assigned.
- KLMA_30093_folding [cell envelope] -> r 1508 2 fwd complex [cytoplasm]. r_1508_2_fwd_complex_formation, no gene assigned.
- KLMA_30093_folding [cell envelope] -> r 1508 2 rvs complex [cytoplasm]. r_1508_2_rvs_complex_formation, no gene assigned.
- KLMA_20592_folding [cell envelope] -> r 1508 3 fwd complex [cytoplasm]. r_1508_3_fwd_complex_formation, no gene assigned.
- KLMA_20592_folding [cell envelope] -> r 1508 3 rvs complex [cytoplasm]. r_1508_3_rvs_complex_formation, no gene assigned.
- KLMA_80068_folding [cell envelope] -> r 1508 5 fwd complex [cytoplasm]. r_1508_5_fwd_complex_formation, no gene assigned.
- KLMA_80068_folding [cell envelope] -> r 1508 5 rvs complex [cytoplasm]. r_1508_5_rvs_complex_formation, no gene assigned.
- KLMA_60074_folding [cell envelope] -> r 1559 13 complex [cytoplasm]. r_1559_13_complex_formation, no gene assigned.
- KLMA_10394_folding [cell envelope] -> r 1559 14 complex [cytoplasm]. r_1559_14_complex_formation, no gene assigned.
- KLMA_10071_folding [cell envelope] -> r 1559 15 complex [cytoplasm]. r_1559_15_complex_formation, no gene assigned.
- KLMA_80054_folding [cell envelope] -> r 1559 16 complex [cytoplasm]. r_1559_16_complex_formation, no gene assigned.
- KLMA_30073_folding [cell envelope] -> r 1559 19 complex [cytoplasm]. r_1559_19_complex_formation, no gene assigned.
- KLMA_50232_folding [cell envelope] -> r 1559 22 complex [cytoplasm]. r_1559_22_complex_formation, no gene assigned.
- KLMA_10532_folding [cell envelope] -> r 1559 25 complex [cytoplasm]. r_1559_25_complex_formation, no gene assigned.
- KLMA_40123_folding [cell envelope] -> r 1559 8 complex [cytoplasm]. r_1559_8_complex_formation, no gene assigned.
- KLMA_60074_folding [cell envelope] -> r 1560 13 complex [cytoplasm]. r_1560_13_complex_formation, no gene assigned.
- KLMA_10394_folding [cell envelope] -> r 1560 14 complex [cytoplasm]. r_1560_14_complex_formation, no gene assigned.
- KLMA_10071_folding [cell envelope] -> r 1560 15 complex [cytoplasm]. r_1560_15_complex_formation, no gene assigned.
- KLMA_80054_folding [cell envelope] -> r 1560 16 complex [cytoplasm]. r_1560_16_complex_formation, no gene assigned.
- KLMA_30073_folding [cell envelope] -> r 1560 19 complex [cytoplasm]. r_1560_19_complex_formation, no gene assigned.
- KLMA_50232_folding [cell envelope] -> r 1560 22 complex [cytoplasm]. r_1560_22_complex_formation, no gene assigned.
- KLMA_10532_folding [cell envelope] -> r 1560 25 complex [cytoplasm]. r_1560_25_complex_formation, no gene assigned.
- KLMA_40123_folding [cell envelope] -> r 1560 8 complex [cytoplasm]. r_1560_8_complex_formation, no gene assigned.
- KLMA_50362_folding [cell envelope] -> r 1562 10 fwd complex [cytoplasm]. r_1562_10_fwd_complex_formation, no gene assigned.
- KLMA_50362_folding [cell envelope] -> r 1562 10 rvs complex [cytoplasm]. r_1562_10_rvs_complex_formation, no gene assigned.
- KLMA_20580_folding [cell envelope] -> r 1562 12 fwd complex [cytoplasm]. r_1562_12_fwd_complex_formation, no gene assigned.
- KLMA_20580_folding [cell envelope] -> r 1562 12 rvs complex [cytoplasm]. r_1562_12_rvs_complex_formation, no gene assigned.
- KLMA_50363_folding [cell envelope] -> r 1562 19 fwd complex [cytoplasm]. r_1562_19_fwd_complex_formation, no gene assigned.
- KLMA_50363_folding [cell envelope] -> r 1562 19 rvs complex [cytoplasm]. r_1562_19_rvs_complex_formation, no gene assigned.
- KLMA_40096_folding [cell envelope] -> r 1562 24 fwd complex [cytoplasm]. r_1562_24_fwd_complex_formation, no gene assigned.
- KLMA_40096_folding [cell envelope] -> r 1562 24 rvs complex [cytoplasm]. r_1562_24_rvs_complex_formation, no gene assigned.
- KLMA_20544_folding [cell envelope] -> r 1562 25 fwd complex [cytoplasm]. r_1562_25_fwd_complex_formation, no gene assigned.
- KLMA_20544_folding [cell envelope] -> r 1562 25 rvs complex [cytoplasm]. r_1562_25_rvs_complex_formation, no gene assigned.
- KLMA_80389_folding [cell envelope] -> r 1562 5 fwd complex [cytoplasm]. r_1562_5_fwd_complex_formation, no gene assigned.
- KLMA_80389_folding [cell envelope] -> r 1562 5 rvs complex [cytoplasm]. r_1562_5_rvs_complex_formation, no gene assigned.
- KLMA_50360_folding [cell envelope] -> r 1562 8 fwd complex [cytoplasm]. r_1562_8_fwd_complex_formation, no gene assigned.
- KLMA_50360_folding [cell envelope] -> r 1562 8 rvs complex [cytoplasm]. r_1562_8_rvs_complex_formation, no gene assigned.
- KLMA_50361_folding [cell envelope] -> r 1562 9 fwd complex [cytoplasm]. r_1562_9_fwd_complex_formation, no gene assigned.
- KLMA_50361_folding [cell envelope] -> r 1562 9 rvs complex [cytoplasm]. r_1562_9_rvs_complex_formation, no gene assigned.
- KLMA_50362_folding [cell envelope] -> r 1568 10 fwd complex [cytoplasm]. r_1568_10_fwd_complex_formation, no gene assigned.
- KLMA_50362_folding [cell envelope] -> r 1568 10 rvs complex [cytoplasm]. r_1568_10_rvs_complex_formation, no gene assigned.
- KLMA_20580_folding [cell envelope] -> r 1568 12 fwd complex [cytoplasm]. r_1568_12_fwd_complex_formation, no gene assigned.
- KLMA_20580_folding [cell envelope] -> r 1568 12 rvs complex [cytoplasm]. r_1568_12_rvs_complex_formation, no gene assigned.
- KLMA_50363_folding [cell envelope] -> r 1568 19 fwd complex [cytoplasm]. r_1568_19_fwd_complex_formation, no gene assigned.
- KLMA_50363_folding [cell envelope] -> r 1568 19 rvs complex [cytoplasm]. r_1568_19_rvs_complex_formation, no gene assigned.
- KLMA_10545_folding [cell envelope] -> r 1568 1 fwd complex [cytoplasm]. r_1568_1_fwd_complex_formation, no gene assigned.
- KLMA_10545_folding [cell envelope] -> r 1568 1 rvs complex [cytoplasm]. r_1568_1_rvs_complex_formation, no gene assigned.
- KLMA_50364_folding [cell envelope] -> r 1568 20 fwd complex [cytoplasm]. r_1568_20_fwd_complex_formation, no gene assigned.
- KLMA_50364_folding [cell envelope] -> r 1568 20 rvs complex [cytoplasm]. r_1568_20_rvs_complex_formation, no gene assigned.
- KLMA_40096_folding [cell envelope] -> r 1568 24 fwd complex [cytoplasm]. r_1568_24_fwd_complex_formation, no gene assigned.
- KLMA_40096_folding [cell envelope] -> r 1568 24 rvs complex [cytoplasm]. r_1568_24_rvs_complex_formation, no gene assigned.
- KLMA_20544_folding [cell envelope] -> r 1568 25 fwd complex [cytoplasm]. r_1568_25_fwd_complex_formation, no gene assigned.
- KLMA_20544_folding [cell envelope] -> r 1568 25 rvs complex [cytoplasm]. r_1568_25_rvs_complex_formation, no gene assigned.
- KLMA_10546_folding [cell envelope] -> r 1568 2 fwd complex [cytoplasm]. r_1568_2_fwd_complex_formation, no gene assigned.
- KLMA_10546_folding [cell envelope] -> r 1568 2 rvs complex [cytoplasm]. r_1568_2_rvs_complex_formation, no gene assigned.
- KLMA_10547_folding [cell envelope] -> r 1568 3 fwd complex [cytoplasm]. r_1568_3_fwd_complex_formation, no gene assigned.
- KLMA_10547_folding [cell envelope] -> r 1568 3 rvs complex [cytoplasm]. r_1568_3_rvs_complex_formation, no gene assigned.
- KLMA_50032_folding [cell envelope] -> r 1568 4 fwd complex [cytoplasm]. r_1568_4_fwd_complex_formation, no gene assigned.
- KLMA_50032_folding [cell envelope] -> r 1568 4 rvs complex [cytoplasm]. r_1568_4_rvs_complex_formation, no gene assigned.
- KLMA_80389_folding [cell envelope] -> r 1568 5 fwd complex [cytoplasm]. r_1568_5_fwd_complex_formation, no gene assigned.
- KLMA_80389_folding [cell envelope] -> r 1568 5 rvs complex [cytoplasm]. r_1568_5_rvs_complex_formation, no gene assigned.
- KLMA_50360_folding [cell envelope] -> r 1568 8 fwd complex [cytoplasm]. r_1568_8_fwd_complex_formation, no gene assigned.
- KLMA_50360_folding [cell envelope] -> r 1568 8 rvs complex [cytoplasm]. r_1568_8_rvs_complex_formation, no gene assigned.
- KLMA_50361_folding [cell envelope] -> r 1568 9 fwd complex [cytoplasm]. r_1568_9_fwd_complex_formation, no gene assigned.
- KLMA_50361_folding [cell envelope] -> r 1568 9 rvs complex [cytoplasm]. r_1568_9_rvs_complex_formation, no gene assigned.
- KLMA_50362_folding [cell envelope] -> r 1569 10 fwd complex [cytoplasm]. r_1569_10_fwd_complex_formation, no gene assigned.
- KLMA_50362_folding [cell envelope] -> r 1569 10 rvs complex [cytoplasm]. r_1569_10_rvs_complex_formation, no gene assigned.
- KLMA_20580_folding [cell envelope] -> r 1569 12 fwd complex [cytoplasm]. r_1569_12_fwd_complex_formation, no gene assigned.
- KLMA_20580_folding [cell envelope] -> r 1569 12 rvs complex [cytoplasm]. r_1569_12_rvs_complex_formation, no gene assigned.
- KLMA_50363_folding [cell envelope] -> r 1569 19 fwd complex [cytoplasm]. r_1569_19_fwd_complex_formation, no gene assigned.
- KLMA_50363_folding [cell envelope] -> r 1569 19 rvs complex [cytoplasm]. r_1569_19_rvs_complex_formation, no gene assigned.
- KLMA_10545_folding [cell envelope] -> r 1569 1 fwd complex [cytoplasm]. r_1569_1_fwd_complex_formation, no gene assigned.
- KLMA_10545_folding [cell envelope] -> r 1569 1 rvs complex [cytoplasm]. r_1569_1_rvs_complex_formation, no gene assigned.
- KLMA_50364_folding [cell envelope] -> r 1569 20 fwd complex [cytoplasm]. r_1569_20_fwd_complex_formation, no gene assigned.
- KLMA_50364_folding [cell envelope] -> r 1569 20 rvs complex [cytoplasm]. r_1569_20_rvs_complex_formation, no gene assigned.
- KLMA_40096_folding [cell envelope] -> r 1569 24 fwd complex [cytoplasm]. r_1569_24_fwd_complex_formation, no gene assigned.
- KLMA_40096_folding [cell envelope] -> r 1569 24 rvs complex [cytoplasm]. r_1569_24_rvs_complex_formation, no gene assigned.
- KLMA_20544_folding [cell envelope] -> r 1569 25 fwd complex [cytoplasm]. r_1569_25_fwd_complex_formation, no gene assigned.
- KLMA_20544_folding [cell envelope] -> r 1569 25 rvs complex [cytoplasm]. r_1569_25_rvs_complex_formation, no gene assigned.
- KLMA_10546_folding [cell envelope] -> r 1569 2 fwd complex [cytoplasm]. r_1569_2_fwd_complex_formation, no gene assigned.
- KLMA_10546_folding [cell envelope] -> r 1569 2 rvs complex [cytoplasm]. r_1569_2_rvs_complex_formation, no gene assigned.
- KLMA_10547_folding [cell envelope] -> r 1569 3 fwd complex [cytoplasm]. r_1569_3_fwd_complex_formation, no gene assigned.
- KLMA_10547_folding [cell envelope] -> r 1569 3 rvs complex [cytoplasm]. r_1569_3_rvs_complex_formation, no gene assigned.
- KLMA_50032_folding [cell envelope] -> r 1569 4 fwd complex [cytoplasm]. r_1569_4_fwd_complex_formation, no gene assigned.
- KLMA_50032_folding [cell envelope] -> r 1569 4 rvs complex [cytoplasm]. r_1569_4_rvs_complex_formation, no gene assigned.
- KLMA_80389_folding [cell envelope] -> r 1569 5 fwd complex [cytoplasm]. r_1569_5_fwd_complex_formation, no gene assigned.
- KLMA_80389_folding [cell envelope] -> r 1569 5 rvs complex [cytoplasm]. r_1569_5_rvs_complex_formation, no gene assigned.
- KLMA_80273_folding [cell envelope] -> r 1569 7 fwd complex [cytoplasm]. r_1569_7_fwd_complex_formation, no gene assigned.
- KLMA_80273_folding [cell envelope] -> r 1569 7 rvs complex [cytoplasm]. r_1569_7_rvs_complex_formation, no gene assigned.
- KLMA_50360_folding [cell envelope] -> r 1569 8 fwd complex [cytoplasm]. r_1569_8_fwd_complex_formation, no gene assigned.
- KLMA_50360_folding [cell envelope] -> r 1569 8 rvs complex [cytoplasm]. r_1569_8_rvs_complex_formation, no gene assigned.
- KLMA_50361_folding [cell envelope] -> r 1569 9 fwd complex [cytoplasm]. r_1569_9_fwd_complex_formation, no gene assigned.
- KLMA_50361_folding [cell envelope] -> r 1569 9 rvs complex [cytoplasm]. r_1569_9_rvs_complex_formation, no gene assigned.
- KLMA_70001_folding [cell envelope] -> r 1584 10 fwd complex [cytoplasm]. r_1584_10_fwd_complex_formation, no gene assigned.
- KLMA_70001_folding [cell envelope] -> r 1584 10 rvs complex [cytoplasm]. r_1584_10_rvs_complex_formation, no gene assigned.
- KLMA_20151_folding [cell envelope] -> r 1584 12 fwd complex [cytoplasm]. r_1584_12_fwd_complex_formation, no gene assigned.
- KLMA_20151_folding [cell envelope] -> r 1584 12 rvs complex [cytoplasm]. r_1584_12_rvs_complex_formation, no gene assigned.
- KLMA_40084_folding [cell envelope] -> r 1584 13 fwd complex [cytoplasm]. r_1584_13_fwd_complex_formation, no gene assigned.
- KLMA_40084_folding [cell envelope] -> r 1584 13 rvs complex [cytoplasm]. r_1584_13_rvs_complex_formation, no gene assigned.
- KLMA_50139_folding [cell envelope] -> r 1584 14 fwd complex [cytoplasm]. r_1584_14_fwd_complex_formation, no gene assigned.
- KLMA_50139_folding [cell envelope] -> r 1584 14 rvs complex [cytoplasm]. r_1584_14_rvs_complex_formation, no gene assigned.
- KLMA_30001_folding [cell envelope] -> r 1584 7 fwd complex [cytoplasm]. r_1584_7_fwd_complex_formation, no gene assigned.
- KLMA_30001_folding [cell envelope] -> r 1584 7 rvs complex [cytoplasm]. r_1584_7_rvs_complex_formation, no gene assigned.
- KLMA_50001_folding [cell envelope] -> r 1584 8 fwd complex [cytoplasm]. r_1584_8_fwd_complex_formation, no gene assigned.
- KLMA_50001_folding [cell envelope] -> r 1584 8 rvs complex [cytoplasm]. r_1584_8_rvs_complex_formation, no gene assigned.
- KLMA_60558_folding [cell envelope] -> r 1584 9 fwd complex [cytoplasm]. r_1584_9_fwd_complex_formation, no gene assigned.
- KLMA_60558_folding [cell envelope] -> r 1584 9 rvs complex [cytoplasm]. r_1584_9_rvs_complex_formation, no gene assigned.
- KLMA_50362_folding [cell envelope] -> r 1585 10 fwd complex [cytoplasm]. r_1585_10_fwd_complex_formation, no gene assigned.
- KLMA_50362_folding [cell envelope] -> r 1585 10 rvs complex [cytoplasm]. r_1585_10_rvs_complex_formation, no gene assigned.
- KLMA_20580_folding [cell envelope] -> r 1585 12 fwd complex [cytoplasm]. r_1585_12_fwd_complex_formation, no gene assigned.
- KLMA_20580_folding [cell envelope] -> r 1585 12 rvs complex [cytoplasm]. r_1585_12_rvs_complex_formation, no gene assigned.
- KLMA_20638_folding [cell envelope] -> r 1585 18 fwd complex [cytoplasm]. r_1585_18_fwd_complex_formation, no gene assigned.
- KLMA_20638_folding [cell envelope] -> r 1585 18 rvs complex [cytoplasm]. r_1585_18_rvs_complex_formation, no gene assigned.
- KLMA_50363_folding [cell envelope] -> r 1585 19 fwd complex [cytoplasm]. r_1585_19_fwd_complex_formation, no gene assigned.
- KLMA_50363_folding [cell envelope] -> r 1585 19 rvs complex [cytoplasm]. r_1585_19_rvs_complex_formation, no gene assigned.
- KLMA_10545_folding [cell envelope] -> r 1585 1 fwd complex [cytoplasm]. r_1585_1_fwd_complex_formation, no gene assigned.
- KLMA_10545_folding [cell envelope] -> r 1585 1 rvs complex [cytoplasm]. r_1585_1_rvs_complex_formation, no gene assigned.

Subsystem: Transport